One subsystem of Model Exported from COBRA Toolbox (hongzhonglu/yeast_GEM_multi_omics_analysis), a genome-scale metabolic model of Saccharomyces cerevisiae S288C: 14 reactions and 18 genes.

reaction | equation | compartment | EC | gene rule | PMID
acetyl-CoA synthetase | acetate + ATP + CoA → acetyl-CoA + AMP + diphosphate | cytoplasm | - | ACS1 [YAL054C] or ACS2 [YLR153C] | -
acetyl-CoA synthetase nuclear | acetate + ATP + CoA → acetyl-CoA + AMP + diphosphate | cytoplasm | - | ACS2 [YLR153C] | -
homocitrate synthase | 2-oxoglutarate + acetyl-CoA + H2O → CoA + H+ + homocitrate | cytoplasm | - | LYS21 [YDL131W] or LYS20 [YDL182W] | -
aldehyde dehydrogenase (acetylaldehyde, NADP) | acetaldehyde + H2O + NADP(+) → acetate + 2 H+ + NADPH | cytoplasm | - | ALD5 [YER073W] or ALD4 [YOR374W] | -
hydroxyacylglutathione hydrolase | (R)-S-lactoylglutathione + H2O → (R)-lactate + glutathione + H+ | cytoplasm | - | GLO4 [YOR040W] | -
L-lactaldehyde:NADP+ 1-oxidoreductase | H+ + methylglyoxal + NADPH → (S)-lactaldehyde + NADP(+) | cytoplasm | - | GRE3 [YHR104W] or GRE2 [YOL151W] | -
lactaldehyde dehydrogenase | (S)-lactaldehyde + H2O + NAD → (S)-lactate + 2 H+ + NADH | cytoplasm | - | GRE2 [YOL151W] | -
malic enzyme (NAD) | (S)-malate + NAD → CO2 + NADH + pyruvate | cytoplasm | - | MAE1 [YKL029C] | -
malic enzyme (NADP) | (S)-malate + NADP(+) → CO2 + NADPH + pyruvate | cytoplasm | - | MAE1 [YKL029C] | -
homocitrate synthase | 2-oxoglutarate + acetyl-CoA + H2O → CoA + H+ + homocitrate | cytoplasm | - | LYS21 [YDL131W] or LYS20 [YDL182W] | -
(R)-lactate:ferricytochrome-c 2-oxidoreductase | (R)-lactate + 2 ferricytochrome c → 2 ferrocytochrome c + pyruvate | cytoplasm | - | (DLD1 [YDL174C] and CYC7 [YEL039C]) or (DLD1 [YDL174C] and CYC1 [YJR048W]) or (CYC7 [YEL039C] and DLD3 [YEL071W]) or (DLD3 [YEL071W] and CYC1 [YJR048W]) | -
pyruvate carboxylase | ATP + bicarbonate + pyruvate → ADP + H+ + oxaloacetate + phosphate | cytoplasm | - | PYC2 [YBR218C] or PYC1 [YGL062W] | -
hydroxyacylglutathione hydrolase | (R)-S-lactoylglutathione + H2O → (R)-lactate + glutathione + H+ | cytoplasm | - | GLO2 [YDR272W] | -
lactoylglutathione lyase | glutathione + methylglyoxal → (R)-S-lactoylglutathione | cytoplasm | - | GLO1 [YML004C] | -

Subsystem: Pyruvate metabolism